One subsystem of rk_A_aegypti (natJimenez/eukaryo_methods), a genome-scale metabolic model of an organism or community that the file does not name: 18 reactions and 253 genes.
The model file names no subsystems; reactions are grouped by the subsystem or pathway that their identifiers have in BiGG, VMH, KEGG or MetaCyc, so a group may be only a fragment of its pathway.

1. Glycerol acylhydrolase, EC 3.1.1.34
   Triacylglycerol → Glycerol + Fatty acid  (system)
   Genes: XP_021697463.1 or XP_021697464.1
   Note: Included by getKEGGModelForOrganism (using HMMs)

2. 1-acylglycerol acylhydrolase, EC 3.1.1.23
   H2O + 1-Acylglycerol ⇌ Glycerol + Fatty acid  (system)
   Genes: XP_001655194.1 or XP_021699268.1
   Note: Included by getKEGGModelForOrganism (using HMMs)

3. triacylglycerol acylhydrolase, EC 3.1.1.3
   H2O + Triacylglycerol ⇌ Fatty acid + 1,2-Diacyl-sn-glycerol  (system)
   Genes: XP_001656534.2 or XP_021712580.1 or XP_001656535.1 or XP_021712578.1 or XP_001656537.1 or XP_021712589.1 or XP_001650374.3 or XP_001650372.3 or XP_021698883.1 or XP_001656536.1 or XP_021712579.1 or XP_021698884.1 or XP_021698885.1 or XP_021698886.1 or XP_021698887.1 or XP_021705223.1 or XP_021698888.1 or XP_001655125.2 or XP_001655126.3 or XP_021700741.1 or XP_021700078.1 or XP_021700070.1 or XP_021700071.1 or XP_021700072.1 or XP_021700073.1 or XP_021700074.1 or XP_021700075.1 or XP_021700077.1 or XP_001662099.2 or XP_021709435.1 or XP_001651649.3 or XP_021707289.1 or XP_021704792.1 or XP_021704793.1 or XP_021704794.1 or XP_001651634.3 or XP_021699615.1 or XP_021699616.1 or XP_021709265.1 or XP_001647975.3 or XP_021709982.1 or XP_021697513.1 or XP_021709983.1 or XP_001662499.1 or XP_021694069.1 or XP_001662500.1 or XP_021694068.1 or XP_021694331.1 or XP_001662495.2 or XP_001650036.2 or XP_001649991.2 or XP_001662496.1 or XP_001662497.2 or XP_001662494.2 or XP_021694070.1 or XP_001662317.1 or XP_001662493.2 or XP_001651730.2 or XP_021709308.1 or XP_001663502.2 or XP_001663504.2 or XP_021711997.1 or XP_021707072.1 or XP_021694330.1 or XP_021707073.1 or XP_021711996.1 or XP_001662689.2 or XP_021707074.1 or XP_001662687.2 or XP_001662791.2 or XP_021695771.1 or XP_021695772.1 or XP_021695773.1 or XP_021695775.1 or XP_021704096.1 or XP_021704097.1 or XP_021694873.1 or XP_021697463.1 or XP_021697464.1 or XP_021694874.1 or XP_021705630.1 or XP_021705631.1 or XP_021705632.1 or XP_021705633.1 or XP_021702782.1 or XP_021702783.1 or XP_001652442.1 or XP_021709531.1 or XP_001662930.2 or XP_001651270.2 or XP_021708823.1 or XP_021702781.1 or XP_001652443.1 or XP_021702770.1 or XP_021702771.1 or XP_021702772.1 or XP_021702773.1 or XP_021702775.1 or XP_021702776.1 or XP_021702777.1 or XP_021702778.1 or XP_021702779.1 or XP_021702780.1 or XP_021702769.1 or XP_021697225.1 or XP_001652528.2 or XP_021706894.1 or XP_001661441.2 or XP_021702754.1 or XP_011493040.1 or XP_021702751.1 or XP_021702752.1 or XP_021702753.1 or XP_001652449.1 or XP_021708318.1 or XP_021708561.1 or XP_021708562.1 or XP_021708560.1 or XP_021708558.1 or XP_021708559.1 or XP_021708557.1 or XP_021708556.1 or XP_021708554.1 or XP_021708555.1 or XP_021700826.1 or XP_021700827.1 or XP_021700828.1 or XP_021700829.1 or XP_021700830.1 or XP_001652526.1 or XP_001652525.1 or XP_021707252.1 or XP_021707253.1 or XP_001652527.2 or XP_021706895.1 or XP_021700824.1 or XP_001652520.1 or XP_001652524.1 or XP_001661295.2 or XP_001652445.2 or XP_021702756.1 or XP_021702757.1 or XP_021702755.1 or XP_001652523.2 or XP_021702749.1 or XP_001658735.2 or XP_001658029.2 or XP_021702750.1 or XP_001650275.2 or XP_021702785.1 or XP_001652444.1 or XP_001658027.2 or XP_001661737.2 or XP_001654832.2 or XP_021698638.1
   Note: Included by getKEGGModelForOrganism (using HMMs)

4. 1,2-diacyl-sn-glycerol 3-phosphate phosphohydrolase, EC 3.1.3.4
   H2O + Phosphatidate ⇌ Orthophosphate + 1,2-Diacyl-sn-glycerol  (system)
   Genes: XP_001658284.1 or XP_021700322.1 or XP_021700321.1 or XP_021700319.1 or XP_021700318.1 or XP_021695358.1 or XP_001656750.1
   Note: Included by getKEGGModelForOrganism (using HMMs)

5. ATP:1,2-diacylglycerol 3-phosphotransferase, EC 2.7.1.107
   ATP + 1,2-Diacyl-sn-glycerol ⇌ ADP + Phosphatidate  (system)
   Genes: XP_021711361.1 or XP_021697556.1 or XP_021697553.1 or XP_021697554.1 or XP_021697555.1 or XP_021711362.1 or XP_021711363.1 or XP_021711364.1 or XP_021713146.1 or XP_021713148.1 or XP_021713145.1 or XP_021713144.1 or XP_021713143.1 or XP_021694724.1 or XP_021697543.1 or XP_021707922.1
   Note: Included by getKEGGModelForOrganism (using HMMs)

6. acyl-CoA:1-acyl-sn-glycerol-3-phosphate 2-O-acyltransferase, EC 2.3.1.51
   CoA + Phosphatidate ⇌ Acyl-CoA + 1-Acyl-sn-glycerol 3-phosphate  (system)
   Genes: XP_021704643.1 or XP_021703720.1 or XP_021703721.1 or XP_021703722.1 or XP_021703723.1 or XP_021703724.1 or XP_021703725.1 or XP_021703726.1 or XP_021703727.1 or XP_021703728.1 or XP_021703729.1 or XP_021703731.1 or XP_021703732.1 or XP_021703717.1 or XP_001662024.2 or XP_021698645.1 or XP_021698646.1 or XP_021696709.1 or XP_021696710.1 or XP_021696711.1 or XP_021696712.1 or XP_021696713.1 or XP_021696714.1 or XP_021696715.1 or XP_021696716.1 or XP_021696717.1
   Note: Included by getKEGGModelForOrganism (using HMMs)

7. acyl-CoA:sn-glycerol-3-phosphate 1-O-acyltransferase, EC 2.3.1.15
   Acyl-CoA + sn-Glycerol 3-phosphate ⇌ CoA + 1-Acyl-sn-glycerol 3-phosphate  (system)
   Genes: XP_001658107.2 or XP_021713162.1 or XP_021712071.1 or XP_021713163.1 or XP_021712072.1 or XP_021713164.1 or XP_021712074.1 or XP_021713165.1 or XP_021712073.1 or XP_021712560.1 or XP_021712229.1 or XP_021708939.1 or XP_021708938.1
   Note: Included by getKEGGModelForOrganism (using HMMs)

8. ATP:acylglycerol 3-phosphotransferase, EC 2.7.1.94
   ATP + 1-Acylglycerol ⇌ ADP + 1-Acyl-sn-glycerol 3-phosphate  (system)
   Genes: XP_001653417.2
   Note: Included by getKEGGModelForOrganism (using HMMs)

9. acyl-CoA:1,2-diacyl-sn-glycerol O-acyltransferase, EC 2.3.1.20
   CoA + Triacylglycerol ⇌ Acyl-CoA + 1,2-Diacyl-sn-glycerol  (system)
   Genes: XP_021703032.1 or XP_021703033.1 or XP_021703034.1
   Note: Included by getKEGGModelForOrganism (using HMMs)

10. 1,2-diacyl-sn-glycerol acylhydrolase, EC 3.1.1.3
   H2O + 1,2-Diacyl-sn-glycerol ⇌ Fatty acid + 1-Acylglycerol  (system)
   Genes: XP_001656534.2 or XP_021712580.1 or XP_001656535.1 or XP_021712578.1 or XP_001656537.1 or XP_021712589.1 or XP_001650374.3 or XP_001650372.3 or XP_021698883.1 or XP_001656536.1 or XP_021712579.1 or XP_021698884.1 or XP_021698885.1 or XP_021698886.1 or XP_021698887.1 or XP_021705223.1 or XP_021698888.1 or XP_001655125.2 or XP_001655126.3 or XP_021700741.1 or XP_021700078.1 or XP_021700070.1 or XP_021700071.1 or XP_021700072.1 or XP_021700073.1 or XP_021700074.1 or XP_021700075.1 or XP_021700077.1 or XP_001662099.2 or XP_021709435.1 or XP_001651649.3 or XP_021707289.1 or XP_021704792.1 or XP_021704793.1 or XP_021704794.1 or XP_001651634.3 or XP_021699615.1 or XP_021699616.1 or XP_021709265.1 or XP_001647975.3 or XP_021709982.1 or XP_021697513.1 or XP_021709983.1 or XP_001662499.1 or XP_021694069.1 or XP_001662500.1 or XP_021694068.1 or XP_021694331.1 or XP_001662495.2 or XP_001650036.2 or XP_001649991.2 or XP_001662496.1 or XP_001662497.2 or XP_001662494.2 or XP_021694070.1 or XP_001662317.1 or XP_001662493.2 or XP_001651730.2 or XP_021709308.1 or XP_001663502.2 or XP_001663504.2 or XP_021711997.1 or XP_021707072.1 or XP_021694330.1 or XP_021707073.1 or XP_021711996.1 or XP_001662689.2 or XP_021707074.1 or XP_001662687.2 or XP_001662791.2 or XP_021695771.1 or XP_021695772.1 or XP_021695773.1 or XP_021695775.1 or XP_021704096.1 or XP_021704097.1 or XP_021694873.1 or XP_021697463.1 or XP_021697464.1 or XP_021694874.1 or XP_021705630.1 or XP_021705631.1 or XP_021705632.1 or XP_021705633.1 or XP_021702782.1 or XP_021702783.1 or XP_001652442.1 or XP_021709531.1 or XP_001662930.2 or XP_001651270.2 or XP_021708823.1 or XP_021702781.1 or XP_001652443.1 or XP_021702770.1 or XP_021702771.1 or XP_021702772.1 or XP_021702773.1 or XP_021702775.1 or XP_021702776.1 or XP_021702777.1 or XP_021702778.1 or XP_021702779.1 or XP_021702780.1 or XP_021702769.1 or XP_021697225.1 or XP_001652528.2 or XP_021706894.1 or XP_001661441.2 or XP_021702754.1 or XP_011493040.1 or XP_021702751.1 or XP_021702752.1 or XP_021702753.1 or XP_001652449.1 or XP_021708318.1 or XP_021708561.1 or XP_021708562.1 or XP_021708560.1 or XP_021708558.1 or XP_021708559.1 or XP_021708557.1 or XP_021708556.1 or XP_021708554.1 or XP_021708555.1 or XP_021700826.1 or XP_021700827.1 or XP_021700828.1 or XP_021700829.1 or XP_021700830.1 or XP_001652526.1 or XP_001652525.1 or XP_021707252.1 or XP_021707253.1 or XP_001652527.2 or XP_021706895.1 or XP_021700824.1 or XP_001652520.1 or XP_001652524.1 or XP_001661295.2 or XP_001652445.2 or XP_021702756.1 or XP_021702757.1 or XP_021702755.1 or XP_001652523.2 or XP_021702749.1 or XP_001658735.2 or XP_001658029.2 or XP_021702750.1 or XP_001650275.2 or XP_021702785.1 or XP_001652444.1 or XP_001658027.2 or XP_001661737.2 or XP_001654832.2 or XP_021698638.1
   Note: Included by getKEGGModelForOrganism (using HMMs)

11. acyl-CoA:2-acylglycerol O-acyltransferase, EC 2.3.1.22
   Acyl-CoA + 1-Acylglycerol ⇌ CoA + 1,2-Diacyl-sn-glycerol  (system)
   Genes: XP_001653515.1 or XP_001653512.1 or XP_011493471.1
   Note: Included by getKEGGModelForOrganism (using HMMs)

12. 2,3-dehydroacyl-CoA:2-acylglycerol O-acyltransferase, EC 2.3.1.22
   2,3-Dehydroacyl-CoA + 1-Acylglycerol ⇌ CoA + 1,2-Diacyl-sn-glycerol  (system)
   Genes: XP_001653515.1 or XP_001653512.1 or XP_011493471.1
   Note: Included by getKEGGModelForOrganism (using HMMs)

13. ATP:glycerol 3-phosphotransferase, EC 2.7.1.30
   ATP + Glycerol ⇌ ADP + sn-Glycerol 3-phosphate  (system)
   Genes: XP_001649900.1 or XP_021697742.1 or XP_021697743.1 or XP_021697744.1 or XP_021697745.1 or XP_021697746.1 or XP_001651832.2 or XP_021711277.1 or XP_021711278.1 or XP_001655635.2 or XP_001659270.2
   Note: Included by getKEGGModelForOrganism (using HMMs)

14. Glycerol:NAD+ oxidoreductase, EC 1.1.1.21, 1.1.1.72
   NAD+ + Glycerol ⇌ NADH + H+ + D-Glyceraldehyde  (system)
   Genes: XP_001648461.1 or XP_001648463.1 or XP_001648458.1 or XP_001656491.2 or XP_001648454.1 or XP_001648456.1 or XP_001648457.1 or XP_001648460.2 or XP_001650230.1 or XP_001658269.2
   Note: Included by getKEGGModelForOrganism (using HMMs)

15. glycerol:NADP+ oxidoreductase, EC 1.1.1.2, 1.1.1.21, 1.1.1.72, 1.1.1.372
   NADP+ + Glycerol ⇌ NADPH + H+ + D-Glyceraldehyde  (system)
   Genes: XP_001648461.1 or XP_001648463.1 or XP_001648458.1 or XP_001656491.2 or XP_001648454.1 or XP_001648456.1 or XP_001648457.1 or XP_001648460.2 or XP_001650230.1 or XP_001658269.2
   Note: Included by getKEGGModelForOrganism (using HMMs)

16. D-Glyceraldehyde:NAD+ oxidoreductase, EC 1.2.1.3
   H2O + NAD+ + D-Glyceraldehyde ⇌ NADH + H+ + D-Glycerate  (system)
   Genes: XP_001655664.1 or XP_021712728.1 or XP_021706268.1 or XP_021706274.1
   Note: Included by getKEGGModelForOrganism (using HMMs)

17. glycerol:NADP+ 2-oxidoreductase (glycerone-forming), EC 1.1.1.156
   NADP+ + Glycerol ⇌ NADPH + H+ + Glycerone  (system)
   Genes: XP_001658269.2
   Note: Included by getKEGGModelForOrganism (using HMMs)

18. ATP:glycerone phosphotransferase, EC 2.7.1.29
   ATP + Glycerone ⇌ ADP + Glycerone phosphate  (system)
   Genes: XP_001663385.2 or XP_001650117.2
   Note: Included by getKEGGModelForOrganism (using HMMs)

Subsystem: Glycerolipid metabolism